Pathway: Glycine, serine and threonine metabolism - Enterobacter hormaechei subsp. xiangfangensis 34399
KEGG pathway eclx00260
Organism: Enterobacter hormaechei subsp. xiangfangensis 34399 (Prokaryotes > Bacteria > Enterobacteria > Enterobacter)
Projected from a reference pathway through KEGG orthologs, so not all of it need apply to this organism.
Class: Metabolism > Amino acid metabolism

Threonine biosynthesis, aspartate => homoserine => threonine (module M00018, complete in this genome):
Step 1: L-Aspartate => 4-Phospho-L-aspartate. ATP + L-Aspartate <=> ADP + 4-Phospho-L-aspartate (R00480, EC 2.7.2.4). Catalysed by aspartate kinase: LI66_01445; bifunctional aspartokinase / homoserine dehydrogenase 1: thrA (LI66_03345); bifunctional aspartokinase / homoserine dehydrogenase 2: metL (LI66_22195).
Step 2: 4-Phospho-L-aspartate => L-Aspartate 4-semialdehyde. L-Aspartate 4-semialdehyde + Orthophosphate + NADP+ <=> 4-Phospho-L-aspartate + NADPH + H+ (R02291, EC 1.2.1.11). Catalysed by aspartate-semialdehyde dehydrogenase: LI66_21110.
Step 3: L-Aspartate 4-semialdehyde <=> L-Homoserine. L-Homoserine + NAD+ <=> L-Aspartate 4-semialdehyde + NADH + H+ (R01773, EC 1.1.1.3). Catalysed by bifunctional aspartokinase / homoserine dehydrogenase 1: thrA; bifunctional aspartokinase / homoserine dehydrogenase 2: metL. Alternatively: L-Homoserine + NADP+ <=> L-Aspartate 4-semialdehyde + NADPH + H+ (R01775, EC 1.1.1.3). Catalysed by bifunctional aspartokinase / homoserine dehydrogenase 1: thrA; bifunctional aspartokinase / homoserine dehydrogenase 2: metL.
Step 4: L-Homoserine => O-Phospho-L-homoserine. ATP + L-Homoserine <=> ADP + O-Phospho-L-homoserine (R01771, EC 2.7.1.39). Catalysed by homoserine kinase: LI66_03350.
Step 5: O-Phospho-L-homoserine => L-Threonine. O-Phospho-L-homoserine + H2O <=> L-Threonine + Orthophosphate (R01466, EC 4.2.3.1). Catalysed by threonine synthase: LI66_03355.

Serine biosynthesis, glycerate-3P => serine (module M00020, complete in this genome):
Step 1: 3-Phospho-D-glycerate <=> 3-Phosphonooxypyruvate. 3-Phospho-D-glycerate + NAD+ <=> 3-Phosphonooxypyruvate + NADH + H+ (R01513, EC 1.1.1.95). Catalysed by D-3-phosphoglycerate dehydrogenase / 2-oxoglutarate reductase: LI66_18580.
Step 2: 3-Phosphonooxypyruvate <=> O-Phospho-L-serine. O-Phospho-L-serine + 2-Oxoglutarate <=> 3-Phosphonooxypyruvate + L-Glutamate (R04173, EC 2.6.1.52). Catalysed by phosphoserine aminotransferase: LI66_07505.
Step 3: O-Phospho-L-serine => L-Serine. O-Phospho-L-serine + H2O <=> L-Serine + Orthophosphate (R00582, EC 3.1.3.3). Catalysed by phosphoserine phosphatase: serB (LI66_03275).

Betaine biosynthesis, choline => betaine (module M00555, complete in this genome):
Step 1: Choline => Betaine aldehyde. Choline + Acceptor <=> Betaine aldehyde + Reduced acceptor (R01025, EC 1.1.99.1). Catalysed by choline dehydrogenase: LI66_05575.
Step 2: Betaine aldehyde => Betaine. Betaine aldehyde + NAD+ + H2O <=> Betaine + NADH + 2 H+ (R02565, EC 1.2.1.8). Catalysed by betaine-aldehyde dehydrogenase: LI66_05580. Alternatively: Betaine aldehyde + NADP+ + H2O <=> Betaine + NADPH + 2 H+ (R02566, EC 1.2.1.8). Catalysed by betaine-aldehyde dehydrogenase: LI66_05580.

Glycine cleavage system (module M00621, complete in this genome):
Step 1: Glycine + Lipoylprotein <=> [Protein]-S8-aminomethyldihydrolipoyllysine + CO2 (R03425, EC 1.4.4.2). Catalysed by glycine cleavage system P protein (glycine dehydrogenase): LI66_18535.
Step 2: [Protein]-S8-aminomethyldihydrolipoyllysine + Tetrahydrofolate <=> Dihydrolipoylprotein + 5,10-Methylenetetrahydrofolate + Ammonia (R04125, EC 2.1.2.10). Catalysed by glycine cleavage system T protein (aminomethyltransferase): gcvT (LI66_18545).
Step 3: Dihydrolipoylprotein => Lipoylprotein. Dihydrolipoylprotein + NAD+ <=> Lipoylprotein + NADH + H+ (R03815, EC 1.8.1.4). Catalysed by dihydrolipoyl dehydrogenase: LI66_03815.
Step 4: From the substrate of step 2: Glycine + Tetrahydrofolate => Ammonia + 5,10-Methylenetetrahydrofolate. Glycine + Tetrahydrofolate + NAD+ <=> 5,10-Methylenetetrahydrofolate + Ammonia + CO2 + NADH + H+ (R01221, EC 1.4.1.27). Catalysed by glycine cleavage system P protein (glycine dehydrogenase): LI66_18535; dihydrolipoyl dehydrogenase: LI66_03815; glycine cleavage system T protein (aminomethyltransferase): gcvT; glycine cleavage system H protein: LI66_18540.

Cysteine biosynthesis, homocysteine + serine => cysteine (module M00338, complete in this genome):
Step 1: L-Serine + L-Homocysteine => L-Cystathionine. L-Serine + L-Homocysteine <=> L-Cystathionine + H2O (R01290, EC 4.2.1.22). Catalysed by cystathionine beta-synthase: LI66_09405.
Step 2: L-Cystathionine <=> L-Cysteine. L-Cystathionine + H2O <=> L-Cysteine + Ammonia + 2-Oxobutanoate (R01001, EC 4.4.1.1). Catalysed by cystathionine gamma-lyase: LI66_09400.

Further reactions:
  L-Aspartate 4-semialdehyde => L-2,4-Diaminobutanoate. L-Glutamate + L-Aspartate 4-semialdehyde <=> 2-Oxoglutarate + L-2,4-Diaminobutanoate (R06977, EC 2.6.1.76). Catalysed by diaminobutyrate-2-oxoglutarate transaminase: LI66_14740.
  Glycine <=> L-Serine. 5,10-Methylenetetrahydrofolate + Glycine + H2O <=> Tetrahydrofolate + L-Serine (R00945, EC 2.1.2.1). Catalysed by glycine hydroxymethyltransferase: LI66_16330.
  L-Serine => Pyruvate. L-Serine <=> Pyruvate + Ammonia (R00220, EC 4.3.1.17, 4.3.1.19). Catalysed by L-serine dehydratase: LI66_13065, LI66_18025; threonine dehydratase: LI66_19700, LI66_22040.
  L-2,4-Diaminobutanoate => 1,3-Diaminopropane. L-2,4-Diaminobutanoate <=> 1,3-Diaminopropane + CO2 (R07650, EC 4.1.1.86). Catalysed by L-2,4-diaminobutyrate decarboxylase: LI66_14745.
  L-Threonine <=> Glycine. L-Threonine <=> Glycine + Acetaldehyde (R00751, EC 4.1.2.48). Catalysed by threonine aldolase: LI66_07335.
  Glycine <=> L-2-Amino-3-oxobutanoic acid. Acetyl-CoA + Glycine <=> CoA + L-2-Amino-3-oxobutanoic acid (R00371, EC 2.3.1.29). Catalysed by glycine C-acetyltransferase: LI66_00730.
  Aminoacetone => Methylglyoxal. Aminoacetone + H2O + Oxygen <=> Methylglyoxal + Ammonia + Hydrogen peroxide (R02529, EC 1.4.3.21). Catalysed by primary-amine oxidase: tynA (LI66_10230).
  Glycine <=> L-Allothreonine. L-Allothreonine <=> Glycine + Acetaldehyde (R06171, EC 4.1.2.48). Catalysed by threonine aldolase: LI66_07335.
  L-Allothreonine => L-2-Amino-3-oxobutanoic acid. L-Allothreonine + NADP+ <=> L-2-Amino-3-oxobutanoic acid + NADPH + H+ (R10851, EC 1.1.1.381). Catalysed by 3-hydroxy acid dehydrogenase / malonic semialdehyde reductase: LI66_10120.
  L-Threonine => 2-Oxobutanoate. L-Threonine <=> 2-Oxobutanoate + Ammonia (R00996, EC 4.3.1.19). Catalysed by threonine dehydratase: LI66_19700, LI66_22040.
  L-Threonine => L-2-Amino-3-oxobutanoic acid. L-Threonine + NAD+ <=> L-2-Amino-3-oxobutanoic acid + NADH + H+ (R01465, EC 1.1.1.103). Catalysed by threonine 3-dehydrogenase: tdh (LI66_00735).
  L-Serine <=> D-Serine (R00589, EC 5.1.1.10). Catalysed by amino-acid racemase: LI66_18225.
  D-Serine <=> Pyruvate. D-Serine <=> Pyruvate + Ammonia (R00221, EC 4.3.1.18). Catalysed by D-serine dehydratase: LI66_00115.
  L-Serine => L-Cysteine. L-Serine + Hydrogen sulfide <=> L-Cysteine + H2O (R00891, EC 4.2.1.22). Catalysed by cystathionine beta-synthase: LI66_09405.
  L-Serine => Phosphatidylserine. CDP-diacylglycerol + L-Serine <=> CMP + Phosphatidylserine (R01800, EC 2.7.8.8). Catalysed by CDP-diacylglycerol---serine O-phosphatidyltransferase: pssA (LI66_16505).
  L-Serine => L-Tryptophan. L-Serine + Indoleglycerol phosphate <=> L-Tryptophan + D-Glyceraldehyde 3-phosphate + H2O (R02722, EC 4.2.1.20). Catalysed by tryptophan synthase alpha chain: LI66_12280; tryptophan synthase beta chain: LI66_12275.
  D-Glycerate <=> Hydroxypyruvate. D-Glycerate + NAD+ <=> Hydroxypyruvate + NADH + H+ (R01388, EC 1.1.1.81). Catalysed by glyoxylate/hydroxypyruvate/2-ketogluconate reductase: LI66_01115; glyoxylate/hydroxypyruvate reductase: ghrA (LI66_07985).
  D-Glycerate <=> Hydroxypyruvate. D-Glycerate + NADP+ <=> Hydroxypyruvate + NADPH + H+ (R01392, EC 1.1.1.79, 1.1.1.81). Catalysed by glyoxylate/hydroxypyruvate/2-ketogluconate reductase: LI66_01115; glyoxylate/hydroxypyruvate reductase: ghrA.
  D-Glycerate => 2-Phospho-D-glycerate. D-Glycerate + ATP <=> 2-Phospho-D-glycerate + ADP (R08572, EC 2.7.1.165). Catalysed by glycerate 2-kinase: LI66_17965, LI66_19710.
  2-Phospho-D-glycerate <=> 3-Phospho-D-glycerate (R01518, EC 5.4.2.11, 5.4.2.12). Catalysed by 2,3-bisphosphoglycerate-dependent phosphoglycerate mutase: gpmA (LI66_06395); 2,3-bisphosphoglycerate-independent phosphoglycerate mutase: LI66_00765; 2,3-bisphosphoglycerate-dependent phosphoglycerate mutase: LI66_03320.

Modules complete in this genome:
  Serine biosynthesis, glycerate-3P => serine (M00020)
  Cysteine biosynthesis, homocysteine + serine => cysteine (M00338)
  Threonine biosynthesis, aspartate => homoserine => threonine (M00018)
  Betaine biosynthesis, choline => betaine (M00555)
  Glycine cleavage system (M00621)
